One subsystem of Achromobacter xylosoxidans GCA_013413495.1 (cristalzucsd/Achromobacter_xylosoxidans), a genome-scale metabolic model of Achromobacter xylosoxidans: 9 reactions and 8 genes.
The model file names no subsystems; reactions are grouped by the subsystem or pathway that their identifiers have in BiGG, VMH, KEGG or MetaCyc, so a group may be only a fragment of its pathway.

reaction | equation | compartment | EC | gene rule | PMID
Alanine racemase | L-Alanine <-> D-Alanine | cytoplasm | 5.1.1.1 | G_NYS15751__46__1 [NYS15751.1] or G_NYS11629__46__1 [NYS11629.1] | -
D-Amino acid dehydrogenase | H2O + D-Alanine + FAD -> FADH2 + Ammonium + Pyruvate | cytoplasm | 1.4.99.1 | G_NYS12854__46__1 [NYS12854.1] | -
L-alanine transaminase | 2-Oxoglutarate + L-Alanine <-> L-Glutamate + Pyruvate | cytoplasm | 2.6.1.2 | G_NYS13842__46__1 [NYS13842.1] | -
Aspartate transaminase | 2-Oxoglutarate + L-Aspartate <-> L-Glutamate + Oxaloacetate | cytoplasm | 2.6.1.1 | G_NYS11765__46__1 [NYS11765.1] or G_NYS11765__46__1 [NYS11765.1] | -
L-asparaginase | H2O + L-Asparagine -> Ammonium + L-Aspartate | periplasm | 3.5.1.38, 3.5.5.4, 3.5.1.1 | G_NYS15106__46__1 [NYS15106.1] | -
L-asparaginase | H2O + L-Asparagine -> L-Aspartate + Ammonium | cytoplasm | 3.5.1.38, 3.5.5.4, 3.5.1.1 | G_NYS15106__46__1 [NYS15106.1] | -
Asparagine synthetase | L-Aspartate + Ammonium + ATP -> H+ + Diphosphate + AMP + L-Asparagine | cytoplasm | 6.3.1.1, 6.3.5.4 | G_NYS14803__46__1 [NYS14803.1] | -
Asparagine synthase (glutamine-hydrolysing) | L-Aspartate + ATP + L-Glutamine + H2O -> H+ + Diphosphate + L-Glutamate + AMP + L-Asparagine | cytoplasm | 6.3.5.4 | G_NYS14803__46__1 [NYS14803.1] | -
L-aspartase | L-Aspartate -> Ammonium + Fumarate | cytoplasm | 4.3.1.1 | G_NYS13136__46__1 [NYS13136.1] | -

Subsystem: Alanine and Aspartate Metabolism